Formation and hydrolysis of cholesterol esters in Homo sapiens
Subsystem of blankName (saracardoso/Metabolic_Models), a genome-scale metabolic model of Homo sapiens. It holds 173 reactions and 4 genes.

- cholesterol-ester-laur + H2O => cholesterol + H+ + lauric acid in the lysosome. MAR03538 (EC 3.1.1.13), encoded by LIPA or CEL.
- cholesterol-ester-tridec + H2O => cholesterol + H+ + tridecylic acid in the lysosome. MAR03539 (EC 3.1.1.13), encoded by LIPA or CEL.
- cholesterol-ester-myrist + H2O => cholesterol + H+ + myristic acid in the lysosome. MAR03540 (EC 3.1.1.13), encoded by LIPA or CEL.
- cholesterol-ester-9-tetrade + H2O => (9E)-tetradecenoic acid + cholesterol + H+ in the lysosome. MAR03541 (EC 3.1.1.13), encoded by LIPA or CEL.
- cholesterol-ester-7-tetrade + H2O => (7Z)-tetradecenoic acid + cholesterol + H+ in the lysosome. MAR03542 (EC 3.1.1.13), encoded by LIPA or CEL.
- cholesterol-ester-5-tetra + H2O => cholesterol + H+ + physeteric acid in the lysosome. MAR03543 (EC 3.1.1.13), encoded by LIPA or CEL.
- cholesterol-ester-penta + H2O => cholesterol + H+ + pentadecylic acid in the lysosome. MAR03544 (EC 3.1.1.13), encoded by LIPA or CEL.
- cholesterol-ester-palm + H2O => cholesterol + H+ + palmitate in the lysosome. MAR03545 (EC 3.1.1.13), encoded by LIPA or CEL. PMID 11230747, 8112342.
- cholesterol-ester-7-hexa + H2O => 7-palmitoleic acid + cholesterol + H+ in the lysosome. MAR03546 (EC 3.1.1.13), encoded by LIPA or CEL.
- cholesterol-ester-palmn + H2O => cholesterol + H+ + palmitolate in the lysosome. MAR03547 (EC 3.1.1.13), encoded by LIPA or CEL.
- cholesterol-ester-hepta + H2O => cholesterol + H+ + margaric acid in the lysosome. MAR03548 (EC 3.1.1.13), encoded by LIPA or CEL.
- cholesterol-ester-10-hepta + H2O => (10Z)-heptadecenoic acid + cholesterol + H+ in the lysosome. MAR03549 (EC 3.1.1.13), encoded by LIPA or CEL.
- cholesterol-ester-9-heptade + H2O => 9-heptadecylenic acid + cholesterol + H+ in the lysosome. MAR03550 (EC 3.1.1.13), encoded by LIPA or CEL.
- cholesterol-ester-stea + H2O => cholesterol + H+ + stearate in the lysosome. MAR03551 (EC 3.1.1.13), encoded by LIPA or CEL. PMID 11230747, 8112342.
- cholesterol-ester-ol + H2O => cholesterol + H+ + oleate in the lysosome. MAR03552 (EC 3.1.1.13), encoded by LIPA or CEL. PMID 11230747, 8112342.
- cholesterol-ester-13-octade + H2O => (13Z)-octadecenoic acid + cholesterol + H+ in the lysosome. MAR03553 (EC 3.1.1.13), encoded by LIPA or CEL.
- cholesterol-ester-cis-vac + H2O => cholesterol + cis-vaccenic acid + H+ in the lysosome. MAR03554 (EC 3.1.1.13), encoded by LIPA or CEL.
- cholesterol-ester-9-octa + H2O => cholesterol + elaidate + H+ in the lysosome. MAR03555 (EC 3.1.1.13), encoded by LIPA or CEL.
- cholesterol-ester-7-octade + H2O => (7Z)-octadecenoic acid + cholesterol + H+ in the lysosome. MAR03556 (EC 3.1.1.13), encoded by LIPA or CEL.
- cholesterol-ester-6,9-octa + H2O => (6Z,9Z)-octadecadienoic acid + cholesterol + H+ in the lysosome. MAR03557 (EC 3.1.1.13), encoded by LIPA or CEL.
- cholesterol-ester-nanode + H2O => cholesterol + H+ + nonadecylic acid in the lysosome. MAR03558 (EC 3.1.1.13), encoded by LIPA or CEL.
- cholesterol-ester-eico + H2O => cholesterol + eicosanoate + H+ in the lysosome. MAR03559 (EC 3.1.1.13), encoded by LIPA or CEL.
- cholesterol-ester-13-eicose + H2O => (13Z)-eicosenoic acid + cholesterol + H+ in the lysosome. MAR03560 (EC 3.1.1.13), encoded by LIPA or CEL.
- cholesterol-ester-11-eico + H2O => cholesterol + cis-gondoic acid + H+ in the lysosome. MAR03561 (EC 3.1.1.13), encoded by LIPA or CEL.
- cholesterol-ester-9-eicose + H2O => 9-eicosenoic acid + cholesterol + H+ in the lysosome. MAR03562 (EC 3.1.1.13), encoded by LIPA or CEL.
- cholesterol-ester-8,11-eico + H2O => 8,11-eicosadienoic acid + cholesterol + H+ in the lysosome. MAR03563 (EC 3.1.1.13), encoded by LIPA or CEL.
- cholesterol-ester-5,8,11-eico + H2O => cholesterol + H+ + mead acid in the lysosome. MAR03564 (EC 3.1.1.13), encoded by LIPA or CEL.
- cholesterol-ester-heneico + H2O => cholesterol + H+ + henicosanoic acid in the lysosome. MAR03565 (EC 3.1.1.13), encoded by LIPA or CEL.
- cholesterol-ester-docosa + H2O => behenic acid + cholesterol + H+ in the lysosome. MAR03566 (EC 3.1.1.13), encoded by LIPA or CEL.
- cholesterol-ester-13-docose + H2O => cholesterol + cis-erucic acid + H+ in the lysosome. MAR03567 (EC 3.1.1.13), encoded by LIPA or CEL.
- cholesterol-ester-11-docose + H2O => cholesterol + cis-cetoleic acid + H+ in the lysosome. MAR03568 (EC 3.1.1.13), encoded by LIPA or CEL.
- cholesterol-ester-trico + H2O => cholesterol + H+ + tricosanoic acid in the lysosome. MAR03569 (EC 3.1.1.13), encoded by LIPA or CEL.
- cholesterol-ester-tetraco + H2O => cholesterol + H+ + lignocerate in the lysosome. MAR03570 (EC 3.1.1.13), encoded by LIPA or CEL.
- cholesterol-ester-15-tetra + H2O => cholesterol + H+ + nervonic acid in the lysosome. MAR03571 (EC 3.1.1.13), encoded by LIPA or CEL.
- cholesterol-ester-hexacosa + H2O => cerotic acid + cholesterol + H+ in the lysosome. MAR03572 (EC 3.1.1.13), encoded by LIPA or CEL.
- cholesterol-ester-hexecose + H2O => cholesterol + H+ + ximenic acid in the lysosome. MAR03573 (EC 3.1.1.13), encoded by LIPA or CEL.
- cholesterol-ester-linolen + H2O => cholesterol + H+ + linolenate in the lysosome. MAR03574 (EC 3.1.1.13), encoded by LIPA or CEL.
- cholesterol-ester-6,9,12,15-octa + H2O => cholesterol + H+ + stearidonic acid in the lysosome. MAR03575 (EC 3.1.1.13), encoded by LIPA or CEL.
- cholesterol-ester-8,11,14,17-eico + H2O => cholesterol + H+ + omega-3-arachidonic acid in the lysosome. MAR03576 (EC 3.1.1.13), encoded by LIPA or CEL.
- cholesterol-ester-5,8,11,14,17-eico + H2O => cholesterol + EPA + H+ in the lysosome. MAR03577 (EC 3.1.1.13), encoded by LIPA or CEL.
- cholesterol-ester-7,10,13,16,19-docosa + H2O => cholesterol + DPA + H+ in the lysosome. MAR03578 (EC 3.1.1.13), encoded by LIPA or CEL.
- cholesterol-ester-9,12,15,18,21-tetra + H2O => (9Z,12Z,15Z,18Z,21Z)-TPA + cholesterol + H+ in the lysosome. MAR03579 (EC 3.1.1.13), encoded by LIPA or CEL.
- cholesterol-ester-6,9,12,15,18,21-tetra + H2O => (6Z,9Z,12Z,15Z,18Z,21Z)-THA + cholesterol + H+ in the lysosome. MAR03580 (EC 3.1.1.13), encoded by LIPA or CEL.
- cholesterol-ester-4,7,10,13,16,19-doco + H2O => cholesterol + DHA + H+ in the lysosome. MAR03581 (EC 3.1.1.13), encoded by LIPA or CEL.
- cholesterol-ester-11,14,17-eico + H2O => (11Z,14Z,17Z)-eicosatrienoic acid + cholesterol + H+ in the lysosome. MAR03582 (EC 3.1.1.13), encoded by LIPA or CEL.
- cholesterol-ester-13,16,19-doco + H2O => 13,16,19-docosatrienoic acid + cholesterol + H+ in the lysosome. MAR03583 (EC 3.1.1.13), encoded by LIPA or CEL.
- cholesterol-ester-10,13,16,19-docosa + H2O => 10,13,16,19-docosatetraenoic acid + cholesterol + H+ in the lysosome. MAR03584 (EC 3.1.1.13), encoded by LIPA or CEL.
- cholesterol-ester-12,15,18,21-tetracosa + H2O => 12,15,18,21-tetracosatetraenoic acid + cholesterol + H+ in the lysosome. MAR03585 (EC 3.1.1.13), encoded by LIPA or CEL.
- cholesterol-ester-lin + H2O => cholesterol + H+ + linoleate in the lysosome. MAR03586 (EC 3.1.1.13), encoded by LIPA or CEL. PMID 11230747, 8112342.
- cholesterol-ester-gamma-lin + H2O => cholesterol + gamma-linolenate + H+ in the lysosome. MAR03587 (EC 3.1.1.13), encoded by LIPA or CEL.
- cholesterol-ester-dihomo-gamma + H2O => cholesterol + dihomo-gamma-linolenate + H+ in the lysosome. MAR03588 (EC 3.1.1.13), encoded by LIPA or CEL.
- cholesterol-ester-arach + H2O => arachidonate + cholesterol + H+ in the lysosome. MAR03589 (EC 3.1.1.13), encoded by LIPA or CEL. PMID 11230747, 8112342.
- cholesterol-ester-7,10,13,16-docosa + H2O => adrenic acid + cholesterol + H+ in the lysosome. MAR03590 (EC 3.1.1.13), encoded by LIPA or CEL.
- cholesterol-ester-9,12,15,18-tetraco + H2O => (9Z,12Z,15Z,18Z)-TTA + cholesterol + H+ in the lysosome. MAR03591 (EC 3.1.1.13), encoded by LIPA or CEL.
- cholesterol-ester-6,9,12,15,18-tetraco + H2O => (6Z,9Z,12Z,15Z,18Z)-TPA + cholesterol + H+ in the lysosome. MAR03592 (EC 3.1.1.13), encoded by LIPA or CEL.
- cholesterol-ester-4,7,10,13,16-docosa + H2O => (4Z,7Z,10Z,13Z,16Z)-DPA + cholesterol + H+ in the lysosome. MAR03593 (EC 3.1.1.13), encoded by LIPA or CEL.
- cholesterol-ester-11,14-eicosa + H2O => (11Z,14Z)-eicosadienoic acid + cholesterol + H+ in the lysosome. MAR03594 (EC 3.1.1.13), encoded by LIPA or CEL.
- cholesterol-ester-13,16-docosa + H2O => (13Z,16Z)-docosadienoic acid + cholesterol + H+ in the lysosome. MAR03595 (EC 3.1.1.13), encoded by LIPA or CEL.
- cholesterol-ester-10,13,16-docosa + H2O => 10,13,16-docosatriynoic acid + cholesterol + H+ in the lysosome. MAR03596 (EC 3.1.1.13), encoded by LIPA or CEL.
- cholesterol + lauroyl-CoA => cholesterol-ester-laur + CoA in the endoplasmic reticulum. MAR03625 (EC 2.3.1.26), encoded by SOAT1 or SOAT2.
- cholesterol-ester-laur + H2O => cholesterol + H+ + lauric acid in the endoplasmic reticulum. MAR03684 (EC 3.1.1.13), encoded by LIPA or CEL. Closed in the default model.
- cholesterol + tridecanoyl-CoA => cholesterol-ester-tridec + CoA in the endoplasmic reticulum. MAR03626 (EC 2.3.1.26), encoded by SOAT1 or SOAT2.
- cholesterol-ester-tridec + H2O => cholesterol + H+ + tridecylic acid in the endoplasmic reticulum. MAR03685 (EC 3.1.1.13), encoded by LIPA or CEL. Closed in the default model.
- cholesterol + myristoyl-CoA => cholesterol-ester-myrist + CoA in the endoplasmic reticulum. MAR03627 (EC 2.3.1.26), encoded by SOAT1 or SOAT2.
- cholesterol-ester-myrist + H2O => cholesterol + H+ + myristic acid in the endoplasmic reticulum. MAR03686 (EC 3.1.1.13), encoded by LIPA or CEL. Closed in the default model.
- (9E)-tetradecenoyl-CoA + cholesterol => cholesterol-ester-9-tetrade + CoA in the endoplasmic reticulum. MAR03628 (EC 2.3.1.26), encoded by SOAT1 or SOAT2.
- cholesterol-ester-9-tetrade + H2O => (9E)-tetradecenoic acid + cholesterol + H+ in the endoplasmic reticulum. MAR03687 (EC 3.1.1.13), encoded by LIPA or CEL. Closed in the default model.
- (7Z)-tetradecenoyl-CoA + cholesterol => cholesterol-ester-7-tetrade + CoA in the endoplasmic reticulum. MAR03629 (EC 2.3.1.26), encoded by SOAT1 or SOAT2.
- cholesterol-ester-7-tetrade + H2O => (7Z)-tetradecenoic acid + cholesterol + H+ in the endoplasmic reticulum. MAR03688 (EC 3.1.1.13), encoded by LIPA or CEL. Closed in the default model.
- 5-tetradecenoyl-CoA + cholesterol => cholesterol-ester-5-tetra + CoA in the endoplasmic reticulum. MAR03630 (EC 2.3.1.26), encoded by SOAT1 or SOAT2.
- cholesterol-ester-5-tetra + H2O => cholesterol + H+ + physeteric acid in the endoplasmic reticulum. MAR03689 (EC 3.1.1.13), encoded by LIPA or CEL. Closed in the default model.
- cholesterol + pentadecanoyl-CoA => cholesterol-ester-penta + CoA in the endoplasmic reticulum. MAR03631 (EC 2.3.1.26), encoded by SOAT1 or SOAT2.
- cholesterol-ester-penta + H2O => cholesterol + H+ + pentadecylic acid in the endoplasmic reticulum. MAR03690 (EC 3.1.1.13), encoded by LIPA or CEL. Closed in the default model.
- cholesterol + palmitoyl-CoA => cholesterol-ester-palm + CoA in the endoplasmic reticulum. MAR03632 (EC 2.3.1.26), encoded by SOAT1 or SOAT2. PMID 2760547, 7822296, 9242919.
- cholesterol-ester-palm + H2O => cholesterol + H+ + palmitate in the endoplasmic reticulum. MAR03691 (EC 3.1.1.13), encoded by LIPA or CEL. PMID 11230747, 8112342. Closed in the default model.
- 7-hexadecenoyl-CoA + cholesterol => cholesterol-ester-7-hexa + CoA in the endoplasmic reticulum. MAR03633 (EC 2.3.1.26), encoded by SOAT1 or SOAT2.
- cholesterol-ester-7-hexa + H2O => 7-palmitoleic acid + cholesterol + H+ in the endoplasmic reticulum. MAR03692 (EC 3.1.1.13), encoded by LIPA or CEL. Closed in the default model.
- cholesterol + palmitoleoyl-CoA => cholesterol-ester-palmn + CoA in the endoplasmic reticulum. MAR03634 (EC 2.3.1.26), encoded by SOAT1 or SOAT2. PMID 2760547, 7822296, 9242919.
- cholesterol-ester-palmn + H2O => cholesterol + H+ + palmitolate in the endoplasmic reticulum. MAR03693 (EC 3.1.1.13), encoded by LIPA or CEL. PMID 11230747, 8112342. Closed in the default model.
- cholesterol + heptadecanoyl-CoA => cholesterol-ester-hepta + CoA in the endoplasmic reticulum. MAR03635 (EC 2.3.1.26), encoded by SOAT1 or SOAT2.
- cholesterol-ester-hepta + H2O => cholesterol + H+ + margaric acid in the endoplasmic reticulum. MAR03694 (EC 3.1.1.13), encoded by LIPA or CEL. Closed in the default model.
- (10Z)-heptadecenoyl-CoA + cholesterol => cholesterol-ester-10-hepta + CoA in the endoplasmic reticulum. MAR03636 (EC 2.3.1.26), encoded by SOAT1 or SOAT2.
- cholesterol-ester-10-hepta + H2O => (10Z)-heptadecenoic acid + cholesterol + H+ in the endoplasmic reticulum. MAR03695 (EC 3.1.1.13), encoded by LIPA or CEL. Closed in the default model.
- 9-heptadecenoyl-CoA + cholesterol => cholesterol-ester-9-heptade + CoA in the endoplasmic reticulum. MAR03637 (EC 2.3.1.26), encoded by SOAT1 or SOAT2.
- cholesterol-ester-9-heptade + H2O => 9-heptadecylenic acid + cholesterol + H+ in the endoplasmic reticulum. MAR03696 (EC 3.1.1.13), encoded by LIPA or CEL. Closed in the default model.
- cholesterol + stearoyl-CoA => cholesterol-ester-stea + CoA in the endoplasmic reticulum. MAR03638 (EC 2.3.1.26), encoded by SOAT1 or SOAT2. PMID 2760547, 7822296, 9242919.
- cholesterol-ester-stea + H2O => cholesterol + H+ + stearate in the endoplasmic reticulum. MAR03697 (EC 3.1.1.13), encoded by LIPA or CEL. PMID 11230747, 8112342. Closed in the default model.
- (13Z)-octadecenoyl-CoA + cholesterol => cholesterol-ester-13-octade + CoA in the endoplasmic reticulum. MAR03639 (EC 2.3.1.26), encoded by SOAT1 or SOAT2.
- cholesterol-ester-13-octade + H2O => (13Z)-octadecenoic acid + cholesterol + H+ in the endoplasmic reticulum. MAR03698 (EC 3.1.1.13), encoded by LIPA or CEL. Closed in the default model.
- cholesterol + cis-vaccenoyl-CoA => cholesterol-ester-cis-vac + CoA in the endoplasmic reticulum. MAR03640 (EC 2.3.1.26), encoded by SOAT1 or SOAT2.
- cholesterol-ester-cis-vac + H2O => cholesterol + cis-vaccenic acid + H+ in the endoplasmic reticulum. MAR03699 (EC 3.1.1.13), encoded by LIPA or CEL. Closed in the default model.
- cholesterol + oleoyl-CoA => cholesterol-ester-ol + CoA in the endoplasmic reticulum. MAR03641 (EC 2.3.1.26), encoded by SOAT1 or SOAT2. PMID 2760547, 7822296, 9242919.
- cholesterol-ester-ol + H2O => cholesterol + H+ + oleate in the endoplasmic reticulum. MAR03700 (EC 3.1.1.13), encoded by LIPA or CEL. PMID 11230747, 8112342. Closed in the default model.
- (9E)-octadecenoyl-CoA + cholesterol => cholesterol-ester-9-octa + CoA in the endoplasmic reticulum. MAR03642 (EC 2.3.1.26), encoded by SOAT1 or SOAT2.
- cholesterol-ester-9-octa + H2O => cholesterol + elaidate + H+ in the endoplasmic reticulum. MAR03701 (EC 3.1.1.13), encoded by LIPA or CEL. Closed in the default model.
- (7Z)-octadecenoyl-CoA + cholesterol => cholesterol-ester-7-octade + CoA in the endoplasmic reticulum. MAR03643 (EC 2.3.1.26), encoded by SOAT1 or SOAT2.
- (6Z,9Z)-octadecadienoyl-CoA + cholesterol => cholesterol-ester-6,9-octa + CoA in the endoplasmic reticulum. MAR03644 (EC 2.3.1.26), encoded by SOAT1 or SOAT2.
- cholesterol-ester-6,9-octa + H2O => (6Z,9Z)-octadecadienoic acid + cholesterol + H+ in the endoplasmic reticulum. MAR03703 (EC 3.1.1.13), encoded by LIPA or CEL. Closed in the default model.
- cholesterol + nonadecanoyl-CoA => cholesterol-ester-nanode + CoA in the endoplasmic reticulum. MAR03645 (EC 2.3.1.26), encoded by SOAT1 or SOAT2.
- cholesterol-ester-nanode + H2O => cholesterol + H+ + nonadecylic acid in the endoplasmic reticulum. MAR03704 (EC 3.1.1.13), encoded by LIPA or CEL. Closed in the default model.
- cholesterol + eicosanoyl-CoA => cholesterol-ester-eico + CoA in the endoplasmic reticulum. MAR03646 (EC 2.3.1.26), encoded by SOAT1 or SOAT2.
- cholesterol-ester-eico + H2O => cholesterol + eicosanoate + H+ in the endoplasmic reticulum. MAR03705 (EC 3.1.1.13), encoded by LIPA or CEL. Closed in the default model.
- (13Z)-eicosenoyl-CoA + cholesterol => cholesterol-ester-13-eicose + CoA in the endoplasmic reticulum. MAR03647 (EC 2.3.1.26), encoded by SOAT1 or SOAT2.
- cholesterol-ester-13-eicose + H2O => (13Z)-eicosenoic acid + cholesterol + H+ in the endoplasmic reticulum. MAR03706 (EC 3.1.1.13), encoded by LIPA or CEL. Closed in the default model.
- (11Z)-eicosenoyl-CoA + cholesterol => cholesterol-ester-11-eico + CoA in the endoplasmic reticulum. MAR03648 (EC 2.3.1.26), encoded by SOAT1 or SOAT2.
- cholesterol-ester-11-eico + H2O => cholesterol + cis-gondoic acid + H+ in the endoplasmic reticulum. MAR03707 (EC 3.1.1.13), encoded by LIPA or CEL. Closed in the default model.
- 9-eicosenoyl-CoA + cholesterol => cholesterol-ester-9-eicose + CoA in the endoplasmic reticulum. MAR03649 (EC 2.3.1.26), encoded by SOAT1 or SOAT2.
- cholesterol-ester-9-eicose + H2O => 9-eicosenoic acid + cholesterol + H+ in the endoplasmic reticulum. MAR03708 (EC 3.1.1.13), encoded by LIPA or CEL. Closed in the default model.
- (8Z,11Z)-eicosadienoyl-CoA + cholesterol => cholesterol-ester-8,11-eico + CoA in the endoplasmic reticulum. MAR03650 (EC 2.3.1.26), encoded by SOAT1 or SOAT2.
- cholesterol-ester-8,11-eico + H2O => 8,11-eicosadienoic acid + cholesterol + H+ in the endoplasmic reticulum. MAR03709 (EC 3.1.1.13), encoded by LIPA or CEL. Closed in the default model.
- (5Z,8Z,11Z)-eicosatrienoyl-CoA + cholesterol => cholesterol-ester-5,8,11-eico + CoA in the endoplasmic reticulum. MAR03651 (EC 2.3.1.26), encoded by SOAT1 or SOAT2.
- cholesterol-ester-5,8,11-eico + H2O => cholesterol + H+ + mead acid in the endoplasmic reticulum. MAR03710 (EC 3.1.1.13), encoded by LIPA or CEL. Closed in the default model.
- cholesterol + heneicosanoyl-CoA => cholesterol-ester-heneico + CoA in the endoplasmic reticulum. MAR03652 (EC 2.3.1.26), encoded by SOAT1 or SOAT2.
- cholesterol-ester-heneico + H2O => cholesterol + H+ + henicosanoic acid in the endoplasmic reticulum. MAR03711 (EC 3.1.1.13), encoded by LIPA or CEL. Closed in the default model.
- cholesterol + docosanoyl-CoA => cholesterol-ester-docosa + CoA in the endoplasmic reticulum. MAR03653 (EC 2.3.1.26), encoded by SOAT1 or SOAT2.
- cholesterol-ester-docosa + H2O => behenic acid + cholesterol + H+ in the endoplasmic reticulum. MAR03712 (EC 3.1.1.13), encoded by LIPA or CEL. Closed in the default model.
- (13Z)-docosenoyl-CoA + cholesterol => cholesterol-ester-13-docose + CoA in the endoplasmic reticulum. MAR03654 (EC 2.3.1.26), encoded by SOAT1 or SOAT2.
- cholesterol-ester-13-docose + H2O => cholesterol + cis-erucic acid + H+ in the endoplasmic reticulum. MAR03713 (EC 3.1.1.13), encoded by LIPA or CEL. Closed in the default model.
- (11Z)-docosenoyl-CoA + cholesterol => cholesterol-ester-11-docose + CoA in the endoplasmic reticulum. MAR03655 (EC 2.3.1.26), encoded by SOAT1 or SOAT2.
- cholesterol-ester-11-docose + H2O => cholesterol + cis-cetoleic acid + H+ in the endoplasmic reticulum. MAR03714 (EC 3.1.1.13), encoded by LIPA or CEL. Closed in the default model.
- cholesterol + tricosanoyl-CoA => cholesterol-ester-trico + CoA in the endoplasmic reticulum. MAR03656 (EC 2.3.1.26), encoded by SOAT1 or SOAT2.
- cholesterol-ester-trico + H2O => cholesterol + H+ + tricosanoic acid in the endoplasmic reticulum. MAR03715 (EC 3.1.1.13), encoded by LIPA or CEL. Closed in the default model.
- cholesterol + tetracosanoyl-CoA => cholesterol-ester-tetraco + CoA in the endoplasmic reticulum. MAR03657 (EC 2.3.1.26), encoded by SOAT1 or SOAT2.
- cholesterol-ester-tetraco + H2O => cholesterol + H+ + lignocerate in the endoplasmic reticulum. MAR03716 (EC 3.1.1.13), encoded by LIPA or CEL. Closed in the default model.
- (15Z)-tetracosenoyl-CoA + cholesterol => cholesterol-ester-15-tetra + CoA in the endoplasmic reticulum. MAR03658 (EC 2.3.1.26), encoded by SOAT1 or SOAT2.
- cholesterol-ester-15-tetra + H2O => cholesterol + H+ + nervonic acid in the endoplasmic reticulum. MAR03717 (EC 3.1.1.13), encoded by LIPA or CEL. Closed in the default model.
- cholesterol + hexacosanoyl-CoA => cholesterol-ester-hexacosa + CoA in the endoplasmic reticulum. MAR03659 (EC 2.3.1.26), encoded by SOAT1 or SOAT2.
- cholesterol-ester-hexacosa + H2O => cerotic acid + cholesterol + H+ in the endoplasmic reticulum. MAR03718 (EC 3.1.1.13), encoded by LIPA or CEL. Closed in the default model.
- cholesterol + hexacosenoyl-CoA => cholesterol-ester-hexecose + CoA in the endoplasmic reticulum. MAR03660 (EC 2.3.1.26), encoded by SOAT1 or SOAT2.
- cholesterol-ester-hexecose + H2O => cholesterol + H+ + ximenic acid in the endoplasmic reticulum. MAR03719 (EC 3.1.1.13), encoded by LIPA or CEL. Closed in the default model.
- cholesterol + linolenoyl-CoA => cholesterol-ester-linolen + CoA in the endoplasmic reticulum. MAR03661 (EC 2.3.1.26), encoded by SOAT1 or SOAT2. PMID 2760547, 7822296, 9242919.
- cholesterol-ester-linolen + H2O => cholesterol + H+ + linolenate in the endoplasmic reticulum. MAR03720 (EC 3.1.1.13), encoded by LIPA or CEL. PMID 11230747, 8112342. Closed in the default model.
- (6Z,9Z,12Z,15Z)-octadecatetraenoyl-CoA + cholesterol => cholesterol-ester-6,9,12,15-octa + CoA in the endoplasmic reticulum. MAR03662 (EC 2.3.1.26), encoded by SOAT1 or SOAT2.
- cholesterol-ester-6,9,12,15-octa + H2O => cholesterol + H+ + stearidonic acid in the endoplasmic reticulum. MAR03721 (EC 3.1.1.13), encoded by LIPA or CEL. Closed in the default model.
- (8Z,11Z,14Z,17Z)-eicosatetraenoyl-CoA + cholesterol => cholesterol-ester-8,11,14,17-eico + CoA in the endoplasmic reticulum. MAR03663 (EC 2.3.1.26), encoded by SOAT1 or SOAT2.
- cholesterol-ester-8,11,14,17-eico + H2O => cholesterol + H+ + omega-3-arachidonic acid in the endoplasmic reticulum. MAR03722 (EC 3.1.1.13), encoded by LIPA or CEL. Closed in the default model.
- (5Z,8Z,11Z,14Z,17Z)-eicosapentaenoyl-CoA + cholesterol => cholesterol-ester-5,8,11,14,17-eico + CoA in the endoplasmic reticulum. MAR03664 (EC 2.3.1.26), encoded by SOAT1 or SOAT2.
- cholesterol-ester-5,8,11,14,17-eico + H2O => cholesterol + EPA + H+ in the endoplasmic reticulum. MAR03723 (EC 3.1.1.13), encoded by LIPA or CEL. Closed in the default model.
- (7Z,10Z,13Z,16Z,19Z)-docosapentaenoyl-CoA + cholesterol => cholesterol-ester-7,10,13,16,19-docosa + CoA in the endoplasmic reticulum. MAR03665 (EC 2.3.1.26), encoded by SOAT1 or SOAT2.
- cholesterol-ester-7,10,13,16,19-docosa + H2O => cholesterol + DPA + H+ in the endoplasmic reticulum. MAR03724 (EC 3.1.1.13), encoded by LIPA or CEL. Closed in the default model.
- (9Z,12Z,15Z,18Z,21Z)-tetracosapentaenoyl-CoA + cholesterol => cholesterol-ester-9,12,15,18,21-tetra + CoA in the endoplasmic reticulum. MAR03666 (EC 2.3.1.26), encoded by SOAT1 or SOAT2.
- cholesterol-ester-9,12,15,18,21-tetra + H2O => (9Z,12Z,15Z,18Z,21Z)-TPA + cholesterol + H+ in the endoplasmic reticulum. MAR03725 (EC 3.1.1.13), encoded by LIPA or CEL. Closed in the default model.
- (6Z,9Z,12Z,15Z,18Z,21Z)-tetracosahexaenoyl-CoA + cholesterol => cholesterol-ester-6,9,12,15,18,21-tetra + CoA in the endoplasmic reticulum. MAR03667 (EC 2.3.1.26), encoded by SOAT1 or SOAT2.
- cholesterol-ester-6,9,12,15,18,21-tetra + H2O => (6Z,9Z,12Z,15Z,18Z,21Z)-THA + cholesterol + H+ in the endoplasmic reticulum. MAR03726 (EC 3.1.1.13), encoded by LIPA or CEL. Closed in the default model.
- (4Z,7Z,10Z,13Z,16Z,19Z)-docosahexaenoyl-CoA + cholesterol => cholesterol-ester-4,7,10,13,16,19-doco + CoA in the endoplasmic reticulum. MAR03668 (EC 2.3.1.26), encoded by SOAT1 or SOAT2.
- cholesterol-ester-4,7,10,13,16,19-doco + H2O => cholesterol + DHA + H+ in the endoplasmic reticulum. MAR03727 (EC 3.1.1.13), encoded by LIPA or CEL. Closed in the default model.
- (11Z,14Z,17Z)-eicosatrienoyl-CoA + cholesterol => cholesterol-ester-11,14,17-eico + CoA in the endoplasmic reticulum. MAR03669 (EC 2.3.1.26), encoded by SOAT1 or SOAT2.
- cholesterol-ester-11,14,17-eico + H2O => (11Z,14Z,17Z)-eicosatrienoic acid + cholesterol + H+ in the endoplasmic reticulum. MAR03728 (EC 3.1.1.13), encoded by LIPA or CEL. Closed in the default model.
- 13,16,19-docosatrienoyl-CoA + cholesterol => cholesterol-ester-13,16,19-doco + CoA in the endoplasmic reticulum. MAR03670 (EC 2.3.1.26), encoded by SOAT1 or SOAT2.
- cholesterol-ester-13,16,19-doco + H2O => 13,16,19-docosatrienoic acid + cholesterol + H+ in the endoplasmic reticulum. MAR03729 (EC 3.1.1.13), encoded by LIPA or CEL. Closed in the default model.
- 10,13,16,19-docosatetraenoyl-CoA + cholesterol => cholesterol-ester-10,13,16,19-docosa + CoA in the endoplasmic reticulum. MAR03671 (EC 2.3.1.26), encoded by SOAT1 or SOAT2.
- 12,15,18,21-tetracosatetraenoyl-CoA + cholesterol => cholesterol-ester-12,15,18,21-tetracosa + CoA in the endoplasmic reticulum. MAR03672 (EC 2.3.1.26), encoded by SOAT1 or SOAT2.
- cholesterol + linoleoyl-CoA => cholesterol-ester-lin + CoA in the endoplasmic reticulum. MAR03673 (EC 2.3.1.26), encoded by SOAT1 or SOAT2. PMID 2760547, 7822296, 9242919.
- cholesterol-ester-lin + H2O => cholesterol + H+ + linoleate in the endoplasmic reticulum. MAR03732 (EC 3.1.1.13), encoded by LIPA or CEL. PMID 11230747, 8112342. Closed in the default model.
- cholesterol + gamma-linolenoyl-CoA => cholesterol-ester-gamma-lin + CoA in the endoplasmic reticulum. MAR03674 (EC 2.3.1.26), encoded by SOAT1 or SOAT2. PMID 2760547, 7822296, 9242919.
- cholesterol-ester-gamma-lin + H2O => cholesterol + gamma-linolenate + H+ in the endoplasmic reticulum. MAR03733 (EC 3.1.1.13), encoded by LIPA or CEL. PMID 11230747, 8112342. Closed in the default model.
- cholesterol + dihomo-gamma-linolenoyl-CoA => cholesterol-ester-dihomo-gamma + CoA in the endoplasmic reticulum. MAR03675 (EC 2.3.1.26), encoded by SOAT1 or SOAT2.
- cholesterol-ester-dihomo-gamma + H2O => cholesterol + dihomo-gamma-linolenate + H+ in the endoplasmic reticulum. MAR03734 (EC 3.1.1.13), encoded by LIPA or CEL. Closed in the default model.
- arachidonyl-CoA + cholesterol => cholesterol-ester-arach + CoA in the endoplasmic reticulum. MAR03676 (EC 2.3.1.26), encoded by SOAT1 or SOAT2. PMID 2760547, 7822296, 9242919.
- cholesterol-ester-arach + H2O => arachidonate + cholesterol + H+ in the endoplasmic reticulum. MAR03735 (EC 3.1.1.13), encoded by LIPA or CEL. PMID 11230747, 8112342. Closed in the default model.
- (7Z,10Z,13Z,16Z)-docosatetraenoyl-CoA + cholesterol => cholesterol-ester-7,10,13,16-docosa + CoA in the endoplasmic reticulum. MAR03677 (EC 2.3.1.26), encoded by SOAT1 or SOAT2.
- cholesterol-ester-7,10,13,16-docosa + H2O => adrenic acid + cholesterol + H+ in the endoplasmic reticulum. MAR03736 (EC 3.1.1.13), encoded by LIPA or CEL. Closed in the default model.
- (9Z,12Z,15Z,18Z)-tetracosatetraenoyl-CoA + cholesterol => cholesterol-ester-9,12,15,18-tetraco + CoA in the endoplasmic reticulum. MAR03678 (EC 2.3.1.26), encoded by SOAT1 or SOAT2.
- cholesterol-ester-9,12,15,18-tetraco + H2O => (9Z,12Z,15Z,18Z)-TTA + cholesterol + H+ in the endoplasmic reticulum. MAR03737 (EC 3.1.1.13), encoded by LIPA or CEL. Closed in the default model.
- (6Z,9Z,12Z,15Z,18Z)-tetracosapentaenoyl-CoA + cholesterol => cholesterol-ester-6,9,12,15,18-tetraco + CoA in the endoplasmic reticulum. MAR03679 (EC 2.3.1.26), encoded by SOAT1 or SOAT2.
- cholesterol-ester-6,9,12,15,18-tetraco + H2O => (6Z,9Z,12Z,15Z,18Z)-TPA + cholesterol + H+ in the endoplasmic reticulum. MAR03738 (EC 3.1.1.13), encoded by LIPA or CEL. Closed in the default model.
- (4Z,7Z,10Z,13Z,16Z)-docosapentaenoyl-CoA + cholesterol => cholesterol-ester-4,7,10,13,16-docosa + CoA in the endoplasmic reticulum. MAR03680 (EC 2.3.1.26), encoded by SOAT1 or SOAT2.
- cholesterol-ester-4,7,10,13,16-docosa + H2O => (4Z,7Z,10Z,13Z,16Z)-DPA + cholesterol + H+ in the endoplasmic reticulum. MAR03739 (EC 3.1.1.13), encoded by LIPA or CEL. Closed in the default model.
- (11Z,14Z)-eicosadienoyl-CoA + cholesterol => cholesterol-ester-11,14-eicosa + CoA in the endoplasmic reticulum. MAR03681 (EC 2.3.1.26), encoded by SOAT1 or SOAT2.
- cholesterol-ester-11,14-eicosa + H2O => (11Z,14Z)-eicosadienoic acid + cholesterol + H+ in the endoplasmic reticulum. MAR03740 (EC 3.1.1.13), encoded by LIPA or CEL. Closed in the default model.
- (13Z,16Z)-docosadienoyl-CoA + cholesterol => cholesterol-ester-13,16-docosa + CoA in the endoplasmic reticulum. MAR03682 (EC 2.3.1.26), encoded by SOAT1 or SOAT2.
- cholesterol-ester-13,16-docosa + H2O => (13Z,16Z)-docosadienoic acid + cholesterol + H+ in the endoplasmic reticulum. MAR03741 (EC 3.1.1.13), encoded by LIPA or CEL. Closed in the default model.
- 10,13,16-docosatrienoyl-CoA + cholesterol => cholesterol-ester-10,13,16-docosa + CoA in the endoplasmic reticulum. MAR03683 (EC 2.3.1.26), encoded by SOAT1 or SOAT2.